One subsystem of AGORA2 Escherichia coli KTE28, a genome-scale metabolic model of Escherichia coli KTE28, version 2.01: 20 reactions and 16 genes.

1. 1-deoxy-D-xylulose 5-phosphate synthase, EC 4.1.3.37
   Glyceraldehyde 3-phosphate + proton + Pyruvate => Carbon dioxide + 1-deoxy-D-xylulose 5-phosphate  (cytosol)
   Genes: 1169347.3.491.peg
   MetaNetX MNXR55306

2. 1-deoxy-D-xylulose reductoisomerase, reversible, EC 1.1.1.267
   1-deoxy-D-xylulose 5-phosphate + proton + Nicotinamide adenine dinucleotide phosphate - reduced <=> 2-C-methyl-D-erythritol 4-phosphate + Nicotinamide adenine dinucleotide phosphate  (cytosol)
   Genes: WEO_RS22070 or WP_000811939.1
   MetaNetX MNXR1818

3. 2-C-methyl-D-erythritol 4-phosphate cytidylyltransferase, EC 2.7.7.60
   2-C-methyl-D-erythritol 4-phosphate + CTP + proton => 4-(cytidine 5-diphospho)-2-C-methyl-D-erythritol + Diphosphate  (cytosol)
   Genes: WP_000246146.1 or WEO_RS08690
   MetaNetX MNXR69431

4. 4-(cytidine 5-diphospho)-2-C-methyl-D-erythritol kinase, EC 2.7.1.148
   4-(cytidine 5-diphospho)-2-C-methyl-D-erythritol + ATP => 2-phospho-4-(cytidine 5-diphospho)-2-C-methyl-D-erythritol + ADP + proton  (cytosol)
   Genes: WEO_RS17055
   MetaNetX MNXR1102

5. 2-C-methyl-D-erythritol 2,4-cyclodiphosphate synthase, EC 4.6.1.12
   2-phospho-4-(cytidine 5-diphospho)-2-C-methyl-D-erythritol => 2-C-methyl-D-erythritol 2,4-cyclodiphosphate + CMP  (cytosol)
   Genes: WP_001219237.1 or WEO_RS08695
   MetaNetX MNXR3474

6. 2C-methyl-D-erythritol 2,4 cyclodiphosphate dehydratase, EC 1.17.7.1
   2-C-methyl-D-erythritol 2,4-cyclodiphosphate + Nicotinamide adenine dinucleotide - reduced => 1-hydroxy-2-methyl-2-(E)-butenyl 4-diphosphate + Water + Nicotinamide adenine dinucleotide  (cytosol)
   Genes: WEO_RS09665
   MetaNetX MNXR55700

7. 1-hydroxy-2-methyl-2-(E)-butenyl 4-diphosphate reductase (dmpp), EC 1.17.1.2
   1-hydroxy-2-methyl-2-(E)-butenyl 4-diphosphate + proton + Nicotinamide adenine dinucleotide - reduced => Dimethylallyl diphosphate + Water + Nicotinamide adenine dinucleotide  (cytosol)
   Genes: WP_001166395.1 or WEO_RS22825
   MetaNetX MNXR68731

8. Dimethylallyl-diphosphate:aspulvinone-E dimethylallyltransferase
   Aspulvinone E + 2 Dimethylallyl diphosphate <=> Aspulvinone H + 2 Diphosphate  (cytosol)
   Genes: WEO_RS01940

9. 4-hydroxy-3-methylbut-2-enyl diphosphate reductase (NADP), reversible, EC 1.17.1.2
   1-hydroxy-2-methyl-2-(E)-butenyl 4-diphosphate + proton + Nicotinamide adenine dinucleotide phosphate - reduced <=> Dimethylallyl diphosphate + Water + Nicotinamide adenine dinucleotide phosphate  (cytosol)
   Genes: WP_001166395.1 or WEO_RS22825
   MetaNetX MNXR71767

10. dimethylallyl-diphosphate:leachianone-G 2-dimethylallyltransferase
   Dimethylallyl diphosphate + Leachianone G <=> Diphosphate + Sophoraflavanone G  (cytosol)
   Genes: WEO_RS01145

11. dimethylallyl-diphosphate:naringenin 8-dimethylallyltransferase
   Dimethylallyl diphosphate + Naringenin <=> Flavaprenin + Diphosphate  (cytosol)
   Genes: WEO_RS02530

12. 1-hydroxy-2-methyl-2-(E)-butenyl 4-diphosphate reductase (ipdp), EC 1.17.1.2
   1-hydroxy-2-methyl-2-(E)-butenyl 4-diphosphate + proton + Nicotinamide adenine dinucleotide - reduced => Water + Isopentenyl diphosphate + Nicotinamide adenine dinucleotide  (cytosol)
   Genes: WEO_RS22825 or WP_001166395.1
   MetaNetX MNXR55660

13. geranylgeranyltranstransferase, EC 2.5.1.81
   2-trans,6-trans,10-trans-geranylgeranyl diphosphate(3-) + Isopentenyl diphosphate => all-trans-Pentaprenyl diphosphate + Diphosphate  (cytosol)
   Genes: WEO_RS06345
   MetaNetX MNXR71442

14. trans-pentaprenyltranstransferase, EC 2.5.1.90
   Isopentenyl diphosphate + all-trans-Pentaprenyl diphosphate => all-trans-Hexaprenyl diphosphate + Diphosphate  (cytosol)
   Genes: WEO_RS06345
   MetaNetX MNXR74519

15. trans-hexaprenyltranstransferase, EC 2.5.1.30
   all-trans-Hexaprenyl diphosphate + Isopentenyl diphosphate => all-trans-Heptaprenyl diphosphate + Diphosphate  (cytosol)
   Genes: WEO_RS06345
   MetaNetX MNXR69238

16. all-trans-Heptaprenyltransferase, EC 2.5.1.90
   all-trans-Heptaprenyl diphosphate + Isopentenyl diphosphate => all-trans-Octaprenyl diphosphate + Diphosphate  (cytosol)
   Genes: WEO_RS06345
   MetaNetX MNXR74518

17. prenyl transferase, EC 2.5.1.30
   Farnesyl diphosphate + 4 Isopentenyl diphosphate => all-trans-Heptaprenyl diphosphate + 4 Diphosphate  (cytosol)

18. isopentenyl-diphosphateNAD(P)+ oxidoreductase, EC 1.17.1.2
   1-hydroxy-2-methyl-2-(E)-butenyl 4-diphosphate + proton + Nicotinamide adenine dinucleotide phosphate - reduced => Water + Isopentenyl diphosphate + Nicotinamide adenine dinucleotide phosphate  (cytosol)
   Genes: WEO_RS22825 or WP_001166395.1
   MetaNetX MNXR57060

19. S-prenyl-L-cysteine:oxygen oxidoreductase
   Water + O2 + Prenyl-L-cysteine => L-cysteine + Hydrogen peroxide + Prenal  (cytosol)
   Genes: WP_001305659.1

20. solanesyl-diphosphate:4-hydroxybenzoate nonaprenyltransferase
   4-hydroxybenzoate + all-trans-Nonaprenyl diphosphate; solanesyl diphosphate <=> Nonaprenyl-4-hydroxybenzoate + Diphosphate  (cytosol)
   Genes: WEO_RS01940

Genes: WEO_RS17055, WEO_RS01940, WP_001166395.1, WEO_RS22825, WEO_RS22070, WP_000811939.1, 1169347.3.491.peg, WEO_RS06345, WEO_RS01145, WEO_RS09665, WP_001219237.1, WEO_RS08695, WP_000246146.1, WEO_RS08690, WEO_RS02530, WP_001305659.1

Subsystem: Terpenoid backbone biosynthesis